Arginine and proline metabolism in an organism or community that the file does not name
Subsystem of Model Exported from COBRA Toolbox (qLSLab/integrate), a genome-scale metabolic model of an organism or community that the file does not name. It holds 18 reactions and 19 genes.
The model file names no subsystems; reactions are grouped by the subsystem or pathway that their identifiers have in BiGG, VMH, KEGG or MetaCyc, so a group may be only a fragment of its pathway.

1. ASS1, EC 6.3.4.5
   aspartatec + ATPc + citrullinec => AMPc + Ppic + Hc + argininosuccinatec  (cytoplasm)
   Genes: HGNC:758

2. ASL, EC 4.3.2.1
   argininosuccinatec => fumaratec + argininec  (cytoplasm)
   Genes: HGNC:746

3. ODC1, EC 4.1.1.17
   Hc + ornithinec => CO2c + putrescinec  (cytoplasm)
   Genes: HGNC:8109

4. SpermidineSynthase, EC 2.5.1.16
   putrescinec + ametamc => Hc + 5mtac + spermidinec  (cytoplasm)
   Genes: HGNC:11296

5. 5  methylthioadenosine phosphorylase, EC 2.4.2.28
   Pic + 5mtac => adeninec + 5mdr1pc  (cytoplasm)
   Genes: HGNC:7413

6. MRI1, EC 5.3.1.23
   5mdr1pc => 5mdru1pc  (cytoplasm)

7. MTRUD, EC 4.2.1.109
   5mdru1pc => H2Oc + dkmppc  (cytoplasm)
   Genes: HGNC:642 or HGNC:7103 or HGNC:638 or HGNC:634 or HGNC:637 or HGNC:633

8. dkmppDegradation
   H2Oc + O2c + dkmppc => 2 Hc + Pic + formatec + 4methylthio2oxobutanoicacidc  (cytoplasm)

9. TAT, EC 2.6.1.5, 2.6.1.57
   glutamatec + 4methylthio2oxobutanoicacidc => AKGc + methioninec  (cytoplasm)

10. AMD1, EC 4.1.1.50
   Hc + SAMc => CO2c + ametamc  (cytoplasm)
   Genes: HGNC:457

11. P5CR2nadh, EC 1.5.1.2, 1.5.99.8
   NADHc + 2 Hc + 1Pyrroline5carboxylatec => NADc + prolinec  (cytoplasm)
   Genes: HGNC:30262

12. Aminobutyraldehyde dehydrogenase, EC 1.2.1.-, 1.2.1.19, 1.2.1.3
   NADc + H2Oc + 4abutnc => NADHc + 2 Hc + 4aminobutyratec  (cytoplasm)

13. P5CR2nadph, EC 1.5.1.2
   2 Hc + NADPHc + 1Pyrroline5carboxylatec => NADPc + prolinec  (cytoplasm)
   Genes: HGNC:30262

14. PRODH2, EC 1.5.-.-, 1.5.99.8
   FADc + prolinec => Hc + FADH2c + 1Pyrroline5carboxylatec  (cytoplasm)
   Genes: HGNC:17325 Closed in the default model.

15. ALDH4A1
   Hc + H2Oc + 1Pyrroline5carboxylatec => Lglu5semialdehydec  (cytoplasm) Closed in the default model.

16. ALDH4A1
   Lglu5semialdehydec => Hc + H2Oc + 1Pyrroline5carboxylatec  (cytoplasm)
   Genes: HGNC:406

17. CAD1, EC 6.3.5.5
   glutaminec + 2 ATPc + H2Oc + HCO3c => glutamatec + 2 ADPc + 2 Hc + Pic + carbamoylphosphatec  (cytoplasm)
   Genes: HGNC:1424

18. Putrescine:oxygen oxidoreductase (deaminating), EC 1.4.3.10, 1.4.3.22, 1.4.3.6
   H2Oc + O2c + putrescinec => NH3c + H2O2c + 4abutnc  (cytoplasm)
   Genes: HGNC:80 or HGNC:550 or HGNC:549

Genes: HGNC:1424, HGNC:758, HGNC:746, HGNC:8109, HGNC:11296, HGNC:457, HGNC:7413, HGNC:642, HGNC:7103, HGNC:638, HGNC:634, HGNC:637, HGNC:633, HGNC:406, HGNC:30262, HGNC:17325, HGNC:80, HGNC:550, HGNC:549